Cholesterol metabolism in Streptococcus agalactiae GB00884
Subsystem of AGORA2 Streptococcus agalactiae GB00884, a genome-scale metabolic model of Streptococcus agalactiae GB00884, version 2.01. It holds 4 reactions and 3 genes.

- Dimethylallyl diphosphate + Isopentenyl diphosphate -> Geranyl diphosphate + Diphosphate in the cytosol. Dimethylallyltranstransferase (EC 2.5.1.1), encoded by unknown genes and SAG0344_RS111990.
- Geranyl diphosphate + Isopentenyl diphosphate -> Farnesyl diphosphate + Diphosphate in the cytosol. Geranyltranstransferase (EC 2.5.1.10), encoded by unknown genes and SAG0344_RS111990 and unknown gene) or SAG0344_RS111990.
- Farnesyl diphosphate + Isopentenyl diphosphate -> 2-trans,6-trans,10-trans-geranylgeranyl diphosphate(3-) + Diphosphate in the cytosol. Farnesyltranstransferase (EC 2.5.1.29), encoded by SAG0344_RS117305.
- Farnesyl diphosphate + Isopentenyl diphosphate -> Diphosphate + trans,trans,cis-Geranylgeranyl diphosphate in the cytosol. Farnesyltranstransferase (Trans, Trans, Cis-Geranylgeranyl Diphosphate-Generating) (EC 2.5.1.-), encoded by SAG0344_RS115135.